Nucleotide metabolism - Oxynema acuminatum
KEGG pathway oac01232
Organism: Oxynema acuminatum (Prokaryotes > Bacteria > Cyanobacteriota > Oxynema)
Projected from a reference pathway through KEGG orthologs, so not all of it need apply to this organism.
Class: Pathway map

Guanine ribonucleotide biosynthesis, IMP => GDP,GTP (module M00050, complete in this genome):
1) IMP => Xanthosine 5'-phosphate. IMP + NAD+ + H2O <=> Xanthosine 5'-phosphate + NADH + H+ (R01130, EC 1.1.1.205). Catalysed by IMP dehydrogenase: Oscil6304_0705.
2) Xanthosine 5'-phosphate => GMP. ATP + Xanthosine 5'-phosphate + Ammonia <=> AMP + Diphosphate + GMP (R01230, EC 6.3.5.2). Catalysed by GMP synthase (glutamine-hydrolysing): Oscil6304_5043. Alternatively: ATP + Xanthosine 5'-phosphate + L-Glutamine + H2O <=> AMP + Diphosphate + GMP + L-Glutamate (R01231, EC 6.3.5.2). Catalysed by GMP synthase (glutamine-hydrolysing): Oscil6304_5043.
3) GMP <=> GDP. ATP + GMP <=> ADP + GDP (R00332, EC 2.7.4.8). Catalysed by guanylate kinase: Oscil6304_0811.
4) GDP <=> GTP. ATP + GDP <=> ADP + GTP (R00330, EC 2.7.4.6). Catalysed by nucleoside-diphosphate kinase: Oscil6304_1966.

Pyrimidine ribonucleotide biosynthesis, UMP => UDP/UTP,CDP/CTP (module M00052, complete in this genome):
1) UMP <=> UDP. ATP + UMP <=> ADP + UDP (R00158, EC 2.7.4.22). Catalysed by uridylate kinase: Oscil6304_4340.
2) UDP <=> UTP. ATP + UDP <=> ADP + UTP (R00156, EC 2.7.4.6). Catalysed by nucleoside-diphosphate kinase: Oscil6304_1966.
3) UTP => CTP. ATP + UTP + Ammonia <=> ADP + Orthophosphate + CTP (R00571, EC 6.3.4.2). Catalysed by CTP synthase: Oscil6304_3830. Alternatively: ATP + UTP + L-Glutamine + H2O <=> ADP + Orthophosphate + CTP + L-Glutamate (R00573, EC 6.3.4.2). Catalysed by CTP synthase: Oscil6304_3830.
4) CTP <=> CDP. ATP + CDP <=> ADP + CTP (R00570, EC 2.7.4.6). Catalysed by nucleoside-diphosphate kinase: Oscil6304_1966.

Adenine ribonucleotide biosynthesis, IMP => ADP,ATP (module M00049, complete in this genome):
1) IMP => N6-(1,2-Dicarboxyethyl)-AMP. GTP + IMP + L-Aspartate <=> GDP + Orthophosphate + N6-(1,2-Dicarboxyethyl)-AMP (R01135, EC 6.3.4.4). Catalysed by adenylosuccinate synthase: Oscil6304_4625.
2) N6-(1,2-Dicarboxyethyl)-AMP => AMP. N6-(1,2-Dicarboxyethyl)-AMP <=> Fumarate + AMP (R01083, EC 4.3.2.2). Catalysed by adenylosuccinate lyase: Oscil6304_0328.
3) AMP <=> ADP. ATP + AMP <=> 2 ADP (R00127, EC 2.7.4.3). Catalysed by adenylate kinase: Oscil6304_2742, Oscil6304_4774.
4) ADP <=> ATP. ATP + NDP <=> ADP + Nucleoside triphosphate (R00331, EC 2.7.4.6). Catalysed by nucleoside-diphosphate kinase: Oscil6304_1966.

Deoxyribonucleotide biosynthesis, ADP/GDP/CDP/UDP => dATP/dGTP/dCTP/dUTP (module M00053, partly present):
1) ADP => dADP. Reaction R02017. No gene is listed for this step.
2) dADP <=> dATP. ATP + dADP <=> ADP + dATP (R01137, EC 2.7.4.6). Catalysed by nucleoside-diphosphate kinase: Oscil6304_1966.
3) New starting compound: GDP => dGDP. Reaction R02019. No gene is listed for this step.
4) dGDP <=> dGTP. ATP + dGDP <=> ADP + dGTP (R01857, EC 2.7.4.6). Catalysed by nucleoside-diphosphate kinase: Oscil6304_1966.
5) New starting compound: CDP => dCDP. Reaction R02024. No gene is listed for this step.
6) dCDP <=> dCTP. ATP + dCDP <=> ADP + dCTP (R02326, EC 2.7.4.6). Catalysed by nucleoside-diphosphate kinase: Oscil6304_1966.
7) New starting compound: UDP <=> dUDP. Reaction R02018. No gene is listed for this step.
8) dUDP <=> dUTP. ATP + dUDP <=> ADP + dUTP (R02331, EC 2.7.4.6). Catalysed by nucleoside-diphosphate kinase: Oscil6304_1966.

Pyrimidine deoxyribonucleotide biosynthesis, UDP => dTTP (module M00938, partly present):
1) UDP <=> dUDP. Reaction R02018. No gene is listed for this step.
2) dUDP <=> dUTP. Reaction R02331 (Oscil6304_1966), as in step 8 of module M00053.
3) dUTP => dUMP. dUTP + H2O <=> dUMP + Diphosphate (R02100, EC 3.6.1.23). Catalysed by dUTP diphosphatase: Oscil6304_4778.
4) dUMP => dTMP. 5,10-Methylenetetrahydrofolate + dUMP + NADPH + H+ <=> Tetrahydrofolate + dTMP + NADP+ (R06613, EC 2.1.1.148). Catalysed by thymidylate synthase (FAD): Oscil6304_4779.
5) dTMP => dTDP. Reaction R02094. No gene is listed for this step.
6) dTDP <=> dTTP. ATP + dTDP <=> ADP + dTTP (R02093, EC 2.7.4.6). Catalysed by nucleoside-diphosphate kinase: Oscil6304_1966.

Adenine ribonucleotide degradation, AMP => Urate (module M00958, partly present):
1) AMP => IMP. Reaction R00181. No gene is listed for this step.
2) IMP => Inosine. IMP + H2O <=> Inosine + Orthophosphate (R01126, EC 3.1.3.5). Catalysed by 5'/3'-nucleotidase: Oscil6304_1479, Oscil6304_2217.
3) From the substrate of step 1: AMP => Adenosine. AMP + H2O <=> Adenosine + Orthophosphate (R00183, EC 3.1.3.5). Catalysed by 5'/3'-nucleotidase: Oscil6304_1479, Oscil6304_2217.
4) Adenosine => Inosine. Adenosine + H2O <=> Inosine + Ammonia (R01560, EC 3.5.4.4). Catalysed by adenosine deaminase: Oscil6304_4626, Oscil6304_5337; purine-nucleoside/S-methyl-5'-thioadenosine phosphorylase / adenosine deaminase: Oscil6304_1501.
5) Inosine <=> Hypoxanthine. Inosine + Orthophosphate <=> Hypoxanthine + alpha-D-Ribose 1-phosphate (R01863, EC 2.4.2.1). Catalysed by purine-nucleoside/S-methyl-5'-thioadenosine phosphorylase / adenosine deaminase: Oscil6304_1501.
6) Hypoxanthine => Xanthine. Reaction R01768 or R01769. No gene is listed for this step.
7) Xanthine => Urate. Reaction R02103 or R02107. No gene is listed for this step.

Guanine ribonucleotide degradation, GMP => Urate (module M00959, partly present):
1) GMP => Guanosine. GMP + H2O <=> Guanosine + Orthophosphate (R01227, EC 3.1.3.5). Catalysed by 5'/3'-nucleotidase: Oscil6304_1479, Oscil6304_2217.
2) Guanosine <=> Guanine. Guanosine + Orthophosphate <=> Guanine + alpha-D-Ribose 1-phosphate (R02147, EC 2.4.2.1). Catalysed by purine-nucleoside/S-methyl-5'-thioadenosine phosphorylase / adenosine deaminase: Oscil6304_1501.
3) Guanine => Xanthine. Reaction R01676. No gene is listed for this step.
4) Xanthine => Urate. Reaction R02103 or R02107. No gene is listed for this step.

Further reactions:
  Adenine <=> AMP. AMP + Diphosphate <=> Adenine + 5-Phospho-alpha-D-ribose 1-diphosphate (R00190, EC 2.4.2.7). Catalysed by adenine phosphoribosyltransferase: Oscil6304_5290.
  dGMP => Deoxyguanosine. dGMP + H2O <=> Deoxyguanosine + Orthophosphate (R01968, EC 3.1.3.5). Catalysed by 5'/3'-nucleotidase: Oscil6304_1479, Oscil6304_2217.
  dGMP <=> dGDP. ATP + dGMP <=> ADP + dGDP (R02090, EC 2.7.4.8). Catalysed by guanylate kinase: Oscil6304_0811.
  Cytosine => Uracil. Cytosine + H2O <=> Uracil + Ammonia (R00974, EC 3.5.4.1). Catalysed by cytosine/creatinine deaminase: Oscil6304_2961.
  Uracil => UMP. UMP + Diphosphate <=> Uracil + 5-Phospho-alpha-D-ribose 1-diphosphate (R00966, EC 2.4.2.9). Catalysed by uracil phosphoribosyltransferase: Oscil6304_3607; pyrimidine operon attenuation protein / uracil phosphoribosyltransferase: Oscil6304_4425.
  UMP => Uridine. UMP + H2O <=> Uridine + Orthophosphate (R00963, EC 3.1.3.5). Catalysed by 5'/3'-nucleotidase: Oscil6304_1479, Oscil6304_2217.
  CMP => Cytidine. CMP + H2O <=> Cytidine + Orthophosphate (R00511, EC 3.1.3.5). Catalysed by 5'/3'-nucleotidase: Oscil6304_1479, Oscil6304_2217.
  CMP <=> CDP. ATP + CMP <=> ADP + CDP (R00512, EC 2.7.4.25). Catalysed by pantoate ligase / CMP/dCMP kinase: Oscil6304_4169.
  dCMP => dUMP. dCMP + H2O <=> dUMP + Ammonia (R01663, EC 3.5.4.12). Catalysed by dCMP deaminase: Oscil6304_4776.
  dUMP => Deoxyuridine. dUMP + H2O <=> Deoxyuridine + Orthophosphate (R02102, EC 3.1.3.5). Catalysed by 5'/3'-nucleotidase: Oscil6304_1479, Oscil6304_2217.
  dCMP => Deoxycytidine. dCMP + H2O <=> Deoxycytidine + Orthophosphate (R01664, EC 3.1.3.5). Catalysed by 5'/3'-nucleotidase: Oscil6304_1479, Oscil6304_2217.
  dCMP <=> dCDP. ATP + dCMP <=> ADP + dCDP (R01665, EC 2.7.4.25). Catalysed by pantoate ligase / CMP/dCMP kinase: Oscil6304_4169.
  dTMP => Thymidine. dTMP + H2O <=> Thymidine + Orthophosphate (R01569, EC 3.1.3.5). Catalysed by 5'/3'-nucleotidase: Oscil6304_1479, Oscil6304_2217.
  dTTP => dTMP. dTTP + H2O <=> dTMP + Diphosphate (R11323, EC 3.6.1.-). Catalysed by nucleoside triphosphate pyrophosphatase: Oscil6304_2622.
  Adenosine <=> Adenine. Adenosine + Orthophosphate <=> Adenine + alpha-D-Ribose 1-phosphate (R01561, EC 2.4.2.1). Catalysed by purine-nucleoside/S-methyl-5'-thioadenosine phosphorylase / adenosine deaminase: Oscil6304_1501.
  Xanthosine 5'-phosphate => Xanthosine. Xanthosine 5'-phosphate + H2O <=> Xanthosine + Orthophosphate (R02719, EC 3.1.3.5). Catalysed by 5'/3'-nucleotidase: Oscil6304_1479, Oscil6304_2217.
  ATP => dATP. dATP + Thioredoxin disulfide + H2O <=> ATP + Thioredoxin (R02014, EC 1.17.4.2). Catalysed by ribonucleotide reductase, class II: Oscil6304_0998.
  GTP => dGTP. dGTP + Thioredoxin disulfide + H2O <=> GTP + Thioredoxin (R02020, EC 1.17.4.2). Catalysed by ribonucleotide reductase, class II: Oscil6304_0998.
  UTP => UMP. UTP + H2O <=> UMP + Diphosphate (R00662, EC 3.6.1.-). Catalysed by nucleoside triphosphate pyrophosphatase: Oscil6304_2622.
  UTP => dUTP. dUTP + Thioredoxin disulfide + H2O <=> UTP + Thioredoxin (R02023, EC 1.17.4.2). Catalysed by ribonucleotide reductase, class II: Oscil6304_0998.
  CTP => CMP. CTP + H2O <=> CMP + Diphosphate (R00515, EC 3.6.1.-). Catalysed by nucleoside triphosphate pyrophosphatase: Oscil6304_2622.
  CTP => dCTP. dCTP + Thioredoxin disulfide + H2O <=> CTP + Thioredoxin (R02022, EC 1.17.4.2). Catalysed by ribonucleotide reductase, class II: Oscil6304_0998.
  XTP => Xanthosine 5'-phosphate. XTP + H2O <=> Xanthosine 5'-phosphate + Diphosphate (R02720, EC 3.6.1.66). Catalysed by XTP/dITP diphosphohydrolase: Oscil6304_5392.
  dIDP <=> dITP. ATP + dIDP <=> ADP + dITP (R03530, EC 2.7.4.6). Catalysed by nucleoside-diphosphate kinase: Oscil6304_1966.
  dITP => 2'-Deoxyinosine 5'-phosphate. dITP + H2O <=> 2'-Deoxyinosine 5'-phosphate + Diphosphate (R03531, EC 3.6.1.66). Catalysed by XTP/dITP diphosphohydrolase: Oscil6304_5392.
  2'-Deoxyinosine 5'-phosphate => Deoxyinosine. 2'-Deoxyinosine 5'-phosphate + H2O <=> Deoxyinosine + Orthophosphate (R12958, EC 3.1.3.5). Catalysed by 5'/3'-nucleotidase: Oscil6304_1479, Oscil6304_2217.
  IDP <=> ITP. ATP + IDP <=> ADP + ITP (R00722, EC 2.7.4.6). Catalysed by nucleoside-diphosphate kinase: Oscil6304_1966.
  dAMP <=> dADP. ATP + dAMP <=> ADP + dADP (R01547, EC 2.7.4.3). Catalysed by adenylate kinase: Oscil6304_2742, Oscil6304_4774.
  dAMP => Deoxyadenosine. dAMP + H2O <=> Deoxyadenosine + Orthophosphate (R02088, EC 3.1.3.5). Catalysed by 5'/3'-nucleotidase: Oscil6304_1479, Oscil6304_2217.
  Deoxyadenosine => Deoxyinosine. Deoxyadenosine + H2O <=> Deoxyinosine + Ammonia (R02556, EC 3.5.4.4). Catalysed by adenosine deaminase: Oscil6304_4626, Oscil6304_5337.

Modules complete in this genome:
  Adenine ribonucleotide biosynthesis, IMP => ADP,ATP (M00049)
  Guanine ribonucleotide biosynthesis, IMP => GDP,GTP (M00050)
  Pyrimidine ribonucleotide biosynthesis, UMP => UDP/UTP,CDP/CTP (M00052)
